glutamate synthesis in Arabidopsis thaliana
Subsystem of Arnold2014_fum2_Cold_Loopless_100140 (HAHerrmann/FluxSamplingCol0Fum2), a genome-scale metabolic model of Arabidopsis thaliana. It holds 7 reactions and 9 genes.

1. Glu synthase (GluSNADP_h), EC 1.4.1.13
   Nicotinamide adenine dinucleotide phosphate - reduced + Glutamine + alpha-Ketoglutarate, 2-Oxoglutarate + H+, proton ⇌ Nicotinamide adenine dinucleotide phosphate + 2 Glutamate  (chloroplast)
   Genes: GLT1

2. Glnase_c, EC 3.5.1.2
   H2O, water + Glutamine → Glutamate + Ammonia  (cytosol)
   Genes: PDX2 Closed in the default model.

3. Glu dehydrogenase (GluDH3NADP_c), EC 1.4.1.4
   Glutamate + H2O, water + Nicotinamide adenine dinucleotide phosphate ⇌ Ammonia + alpha-Ketoglutarate, 2-Oxoglutarate + Nicotinamide adenine dinucleotide phosphate - reduced  (cytosol)
   Genes: AT1G51720

4. Glu synthase (GluSNAD_h), EC 1.4.1.14
   Nicotinamide adenine dinucleotide - reduced + Glutamine + alpha-Ketoglutarate, 2-Oxoglutarate + H+, proton → Nicotinamide adenine dinucleotide + 2 Glutamate  (chloroplast)
   Genes: GLT1 Closed in the default model.

5. Glu synthase (FeS-Fd) (GluSFd_h), EC 1.4.7.1
   alpha-Ketoglutarate, 2-Oxoglutarate + Glutamine + 2 Reduced ferredoxin + 2 H+, proton → 2 Glutamate + 2 Oxidized ferredoxin  (chloroplast)
   Genes: GLU1 or GLU2

6. Glu dehydrogenase (GluDH1NAD_m), EC 1.4.1.3
   Ammonia + Nicotinamide adenine dinucleotide - reduced + alpha-Ketoglutarate, 2-Oxoglutarate + H+, proton → H2O, water + Nicotinamide adenine dinucleotide + Glutamate  (mitochondrion)
   Genes: 6*(GDH1 or GDH2 or GDH3) Closed in the default model.

7. Glu dehydrogenase (GluDH1NADP_m), EC 1.4.1.3
   Ammonia + alpha-Ketoglutarate, 2-Oxoglutarate + H+, proton + Nicotinamide adenine dinucleotide phosphate - reduced ⇌ Nicotinamide adenine dinucleotide phosphate + H2O, water + Glutamate  (mitochondrion)
   Genes: 6*(GDH1 or GDH2 or GDH3)